Ubiquinone and other terpenoid-quinone biosynthesis in Ruminococcus sp. CAG:563
Subsystem of 1262961.0 (lanl/friendlyNets), a genome-scale metabolic model of Ruminococcus sp. CAG:563. It holds 11 reactions and 3 genes.
The model file names no subsystems; reactions are grouped by the subsystem or pathway that their identifiers have in BiGG, VMH, KEGG or MetaCyc, so a group may be only a fragment of its pathway.

- 2-Oxoglutarate + L-Tyrosine <-> L-Glutamate + p-hydroxyphenylpyruvate in the cytosol. L-Tyrosine:2-oxoglutarate aminotransferase (EC 2.6.1.1, 2.6.1.5, 2.6.1.57), encoded by CDA92404.1 or CDA88907.1 or CDA88697.1.
- Chorismate -> 4-Hydroxybenzoate + Pyruvate in the cytosol. chorismate pyruvate-lyase (4-hydroxybenzoate-forming) (EC 4.1.3.40), no gene assigned.
- 4-Hydroxybenzoate + Farnesylfarnesylgeraniol -> 3-Octaprenyl-4-hydroxybenzoate + PPi + H+ in the cytosol. all-trans-octaprenyl-diphosphate:4-hydroxybenzoate 3-octaprenyltransferase (EC 2.5.1.-, 2.5.1.39), no gene assigned.
- Chorismate -> Isochorismate in the cytosol. Chorismate hydroxymutase (EC 5.4.4.2, 5.4.99.6), no gene assigned.
- Isochorismate + 2-Oxoglutarate + H+ -> CO2 + 2-Succinyl-5-enolpyruvyl-6-hydroxy-3-cyclohexene-1-carboxylate in the cytosol. 2-succinyl-5-enolpyruvyl-6-hydroxy-3-cyclohexene-1-carboxylate synthase (EC 2.2.1.9), no gene assigned.
- 2-Succinyl-5-enolpyruvyl-6-hydroxy-3-cyclohexene-1-carboxylate -> SHCHC + Pyruvate in the cytosol. 2-succinyl-6-hydroxy-2,4-cyclohexadiene-1-carboxylate synthase (EC 4.2.99.20), no gene assigned.
- SHCHC -> H2O + Succinylbenzoate in the cytosol. (1R,6R)-6-hydroxy-2-succinylcyclohexa-2,4-diene-1-carboxylate hydrolyase (2-succinylbenzoate-forming) (EC 4.2.1.113), no gene assigned.
- Succinylbenzoate + ATP + CoA -> PPi + AMP + H+ + Succinylbenzoyl-CoA in the cytosol. O-Succinylbenzoate:CoA ligase (AMP-forming) (EC 6.2.1.26), no gene assigned.
- 2-Octaprenyl-6-methoxyphenol + NADPH + O2 -> H2O + NADP + H+ + 2-Octaprenyl-6-methoxy-1,4-benzoquinone in the cytosol. rxn03396 (EC 1.14.13.-), no gene assigned.
- 2-Octaprenyl-6-methoxy-1,4-benzoquinone + S-Adenosyl-L-methionine -> 2-Octaprenyl-3-methyl-6-methoxy-1,4-benzoquinone + S-Adenosyl-homocysteine + H+ in the cytosol. rxn03397_c0 (EC 2.1.1.201), no gene assigned.
- NADPH + O2 + H+ + 2-Octaprenyl-3-methyl-6-methoxy-1,4-benzoquinone -> 2-Octaprenyl-3-methyl-5-hydroxy-6-methoxy-1,4-benzoquinone + H2O + NADP in the cytosol. 2-Octaprenyl-3-methyl-6-methoxy-1,4-benzoquinone ,NADPH2:oxygen oxidoreductase (EC 1.14.13.-), no gene assigned.

Genes: CDA92404.1, CDA88907.1, CDA88697.1